Glycine and Serine Metabolism in Pantoea dispersa
Subsystem of Pantoea.dispersa_9_model (LanCong07/maize), a genome-scale metabolic model of Pantoea dispersa. It holds 5 reactions and 2 genes.
The model file names no subsystems; reactions are grouped by the subsystem or pathway that their identifiers have in BiGG, VMH, KEGG or MetaCyc, so a group may be only a fragment of its pathway.

reaction | equation | compartment | EC | gene rule | PMID
4HTHRA: 4-hydroxy-L-threonine aldolase | 4-Hydroxy-L-threonine <=> Glycolaldehyde + Glycine | cytosol | - | - | -
GLYAT: Glycine C-acetyltransferase | Acetyl-CoA + Glycine <=> L-2-Amino-3-oxobutanoate + CoA | cytosol | 2.3.1.29, 2.3.1.37 | bin2_fa_16 | -
PSP_L: Phosphoserine phosphatase (L-serine) | H2O + O-Phospho-L-serine => Phosphate + L-Serine | cytosol | 3.1.3.3 | bin2_fa_104 | -
SARCOX: Sarcosine oxidase | H2O + O2 + Sarcosine => Formaldehyde + Glycine + Hydrogen peroxide | cytosol | 1.5.3.1 | - | -
THRD: L-threonine dehydrogenase | NAD+ + L-Threonine => L-2-Amino-3-oxobutanoate + H+ + NADH | cytosol | 1.1.1.103 | bin2_fa_16 | -

Genes: bin2_fa_16, bin2_fa_104